Xenobiotics metabolism in an organism that the file does not name
Subsystem of OptFlux repository model recon2, a genome-scale metabolic model of an organism that the file does not name. It holds 5 reactions.

1. RN0032 (RN0032C)
   Dibenzo[a,l]pyrene-11,12-diol + O2 + Nicotinamide adenine dinucleotide phosphate - reduced → Nicotinamide adenine dinucleotide phosphate + Dibenzo[a,l]pyrene-11,12-diol-13,14-epoxide + proton + H2O  (cytoplasm)

2. RN0020 (RN0020C)
   proton + Benzpyrene + O2 + Nicotinamide adenine dinucleotide phosphate - reduced → Benzo[a]pyrene-2,3-oxide + Nicotinamide adenine dinucleotide phosphate + H2O  (cytoplasm)

3. RN0027 (RN0027C)
   3 proton + O2 + Nicotinamide adenine dinucleotide phosphate - reduced + 7,12-Dimethylbenz[a]anthracene → Nicotinamide adenine dinucleotide phosphate + 7,12-Dimethylbenz[a]anthracene-3,4-oxide + H2O  (cytoplasm)

4. RN0029 (RN0029C)
   7,12-Dimethylbenz[a]anthracene-3,4-diol + O2 + Nicotinamide adenine dinucleotide phosphate - reduced → Nicotinamide adenine dinucleotide phosphate + proton + H2O + 7,12-Dimethylbenz[a]anthracene-3,4-diol-1,2-epoxide  (cytoplasm)

5. RN0030 (RN0030C)
   3 proton + Dibenzo[a,l]pyrene + O2 + Nicotinamide adenine dinucleotide phosphate - reduced → Nicotinamide adenine dinucleotide phosphate + Dibenzo[a,l]pyrene-11,12-epoxide + H2O  (cytoplasm)